Cardiolipin Biosynthesis CL(18:1(9Z)/18:1(9Z)/20:4(5Z,8Z,11Z,14Z)/16:1(9Z)) (SMP0029058, PW029935)

Organism: Homo sapiens
Category: Metabolic

Summary
Cardiolipin (CL) is an important component of the inner mitochondrial membrane where it constitutes about 20% of the total lipid composition. It is essential for the optimal function of numerous enzymes that are involved in mitochondrial energy metabolism. (Wikipedia) Cardiolipin biosynthesis occurs mainly in the mitochondria, but there also exists an alternative synthesis route for CDP-diacylglycerol that takes place in the endoplasmic reticulum. This second route may supplement this pathway. All membrane-localized enzymes are coloured dark green in the image. First, dihydroxyacetone phosphate (or glycerone phosphate) from glycolysis is used by the cytosolic enzyme glycerol-3-phosphate dehydrogenase [NAD(+)] to synthesize sn-glycerol 3-phosphate. Second, the mitochondrial outer membrane enzyme glycerol-3-phosphate acyltransferase esterifies an acyl-group to the sn-1 position of sn-glycerol 3-phosphate to form 1-acyl-sn-glycerol 3-phosphate (lysophosphatidic acid or LPA). Third, the enzyme 1-acyl-sn-glycerol-3-phosphate acyltransferase converts LPA into phosphatidic acid (PA or 1,2-diacyl-sn-glycerol 3-phosphate) by esterifying an acyl-group to the sn-2 position of the glycerol backbone. PA is then transferred to the inner mitochondrial membrane to continue cardiolipin synthesis. Fourth, magnesium-dependent phosphatidate cytidylyltransferase catalyzes the conversion of PA into CDP-diacylglycerol. Fifth, CDP-diacylglycerol--glycerol-3-phosphate 3-phosphatidyltransferase synthesizes phosphatidylglycerophosphate (PGP). Sixth, phosphatidylglycerophosphatase and protein-tyrosine phosphatase dephosphorylates PGP to form phosphatidylglycerol (PG). Last, cardiolipin synthase catalyzes the synthesis of cardiolipin by transferring a phosphatidyl group from a second CDP-diacylglycerol to PG. It requires a divalent metal cation cofactor.

Steps
1. NADH + Dihydroxyacetone phosphate + Hydrogen Ion => NAD + Glycerol 3-phosphate; catalysed by Glycerol-3-phosphate dehydrogenase [NAD(+)], cytoplasmic (GPD1)
2. Oleoyl-CoA + Glycerol 3-phosphate => Coenzyme A + LPA(18:1(9Z)/0:0); catalysed by Glycerol-3-phosphate acyltransferase 1, mitochondrial (GPAM)
3. LPA(18:1(9Z)/0:0) + Oleoyl-CoA => Coenzyme A + PA(18:1(9Z)/18:1(9Z)); catalysed by 1-acyl-sn-glycerol-3-phosphate acyltransferase epsilon (AGPAT5)
4. Cytidine triphosphate + PA(18:1(9Z)/18:1(9Z)) => CDP-DG(18:1(9Z)/18:1(9Z)) + Pyrophosphate; catalysed by Phosphatidate cytidylyltransferase 2 (CDS2); EC 2.7.7.41
5. CDP-DG(18:1(9Z)/18:1(9Z)) + Glycerol 3-phosphate => Cytidine monophosphate + PGP(18:1(9Z)/18:1(9Z)); catalysed by CDP-diacylglycerol--glycerol-3-phosphate 3-phosphatidyltransferase, mitochondrial (PGS1); EC 2.7.8.5
6. Water + PGP(18:1(9Z)/18:1(9Z)) => PG(18:1(9Z)/18:1(9Z)) + Phosphate; catalysed by Phosphatidylglycerophosphatase and protein-tyrosine phosphatase 1 (PTPMT1)
7. PG(18:1(9Z)/18:1(9Z)) + CDP-DG(20:4(5Z,8Z,11Z,14Z)/16:1(9Z)) => Cytidine monophosphate + CL(18:1(9Z)/18:1(9Z)/20:4(5Z,8Z,11Z,14Z)/16:1(9Z)); catalysed by Cardiolipin synthase (CRLS1)

Linked pathways
Glycolysis via Dihydroxyacetone phosphate

Proteins
Phosphatidate cytidylyltransferase 2 (CDS2, O95674); Cardiolipin synthase (CRLS1, Q9UJA2); CDP-diacylglycerol--glycerol-3-phosphate 3-phosphatidyltransferase, mitochondrial (PGS1, Q32NB8); Glycerol-3-phosphate acyltransferase 1, mitochondrial (GPAM, Q9HCL2); Glycerol-3-phosphate dehydrogenase [NAD(+)], cytoplasmic (GPD1, P21695); Phosphatidylglycerophosphatase and protein-tyrosine phosphatase 1 (PTPMT1, Q8WUK0); 1-acyl-sn-glycerol-3-phosphate acyltransferase epsilon (AGPAT5, Q9NUQ2)

Metabolites
CDP-DG(18:1(9Z)/18:1(9Z)); CDP-DG(20:4(5Z,8Z,11Z,14Z)/16:1(9Z)); CL(18:1(9Z)/18:1(9Z)/20:4(5Z,8Z,11Z,14Z)/16:1(9Z)); Coenzyme A; Cytidine monophosphate; Cytidine triphosphate; Dihydroxyacetone phosphate; Glycerol 3-phosphate; Hydrogen Ion; LPA(18:1(9Z)/0:0); NAD; NADH; Oleoyl-CoA; PA(18:1(9Z)/18:1(9Z)); PG(18:1(9Z)/18:1(9Z)); PGP(18:1(9Z)/18:1(9Z)); Phosphate; Pyrophosphate; Water

References
PMID 16678169, PMID 21173190, PMID 22409430, PMID 18238778, PMID 16460752, PMID 24549054, PMID 7772607, PMID 14702039, PMID 17974005